One subsystem of AGORA2 Escherichia coli KTE102, a genome-scale metabolic model of Escherichia coli KTE102, version 2.01: 183 reactions and 3 genes.

- 1-hydroxy S-ibuprofen-glucuronide + Water -> 1-hydroxy S-ibuprofen + D-glucuronate + proton in the cytosol. 1-hydroxy S-ibuprofen beta-glucuronidase, encoded by 1182701.3.3047_56.peg.
- 1-OH-midazolam-glucuronide + Water -> 1-OH-midazolam + D-glucuronate in the cytosol. 1-OH-midazolam-glucuronide beta-glucuronidase, encoded by 1182701.3.3047_56.peg.
- 2-hydroxy-atorvastatin-acyl-glucuronide + Water -> 2-hydroxy-atorvastatin-acid / ortho-hydroxy-atorvastatin acid + D-glucuronate + proton in the cytosol. 2-hydroxy-atorvastatin-acyl-glucuronide beta-glucuronidase, encoded by 1182701.3.3047_56.peg.
- 2-hydroxy-atorvastatin-lactone-glucuronide + Water -> 2-hydroxy-atorvastatin-lactone / ortho-hydroxy-atorvastatin lactone + D-glucuronate in the cytosol. 2-hydroxy-atorvastatin-lactone-glucuronide beta-glucuronidase, encoded by 1182701.3.3047_56.peg.
- 2-hydroxy S-ibuprofen-glucuronide + Water -> 2-hydroxy-S-ibuprofen + D-glucuronate + proton in the cytosol. 2-hydroxy-S-ibuprofen beta-glucuronidase, encoded by 1182701.3.3047_56.peg.
- 2-Hydroxy Carbamazepine Glucuronide + Water -> 2-Hydroxycarbamazepine + D-glucuronate in the cytosol. 2-Hydroxy Carbamazepine Glucuronide beta-glucuronidase, encoded by 1182701.3.3047_56.peg.
- 2-Hydroxymetronidazole Glucuronide + Water -> 2-Hydroxymetronidazole + D-glucuronate in the cytosol. 2-Hydroxymetronidazole Glucuronide beta-glucuronidase, encoded by 1182701.3.3047_56.peg.
- 3-hydroxy S-ibuprofen-glucuronide + Water -> 3-hydroxy S-ibuprofen + D-glucuronate + proton in the cytosol. 3-hydroxy S-ibuprofen beta-glucuronidase, encoded by 1182701.3.3047_56.peg.
- 3-Hydroxy Carbamazepine Glucuronide + Water -> 3-Hydroxycarbamazepine + D-glucuronate in the cytosol. 3-Hydroxy Carbamazepine Glucuronide beta-glucuronidase, encoded by 1182701.3.3047_56.peg.
- 3-Hydroxydesloratadine Glucuronide + Water -> 3-Hydroxydesloratadine + D-glucuronate in the cytosol. 3-Hydroxydesloratadine Glucuronide beta-glucuronidase, encoded by 1182701.3.3047_56.peg.
- 3-Hydroxy N-Desethylamiodarone Glucuronide (3-Hydroxy_MDEA_Glc) (M15) + Water -> 3-Hydroxy N-Desethylamiodarone (3-Hydroxy_MDEA) (M8) + D-glucuronate in the cytosol. 3-Hydroxy N-Desethylamiodarone Glucuronide (3-Hydroxy_MDEA_Glc) (M15) beta-glucuronidase, encoded by 1182701.3.3047_56.peg.
- 3-Hydroxymorphinan O-Glucuronide + Water -> 3-Hydroxymorphinan + D-glucuronate in the cytosol. 3-Hydroxymorphinan O-Glucuronide beta-glucuronidase, encoded by 1182701.3.3047_56.peg.
- 4-Dehydroxytempol 1-O-Glucuronide + Water -> 4-Dehydroxytempol + D-glucuronate + proton in the cytosol. 4-Dehydroxytempol 1-O-Glucuronide beta-glucuronidase, encoded by 1182701.3.3047_56.peg.
- 4-OH-midazolam-glucuronide + Water -> 4-OH-midazolam + D-glucuronate in the cytosol. 4-OH-midazolam-glucuronide beta-glucuronidase, encoded by 1182701.3.3047_56.peg.
- 4-Hydroxydiclofenac Glucuronide + Water -> 4-Hydroxydiclofenac + D-glucuronate + proton in the cytosol. 4-Hydroxydiclofenac Glucuronide beta-glucuronidase, encoded by 1182701.3.3047_56.peg.
- 4-Hydroxybenzyl Ketoprofen Glucuronide + Water -> 4-Hydroxybenzyl Ketoprofen + D-glucuronate + proton in the cytosol. 4-Hydroxybenzyl Ketoprofen Glucuronide beta-glucuronidase, encoded by 1182701.3.3047_56.peg.
- 4-Hydroxy Levamisole Glucuronide + Water -> 4-Hydroxy Levamisole (M1) + D-glucuronate in the cytosol. 4-Hydroxy Levamisole Glucuronide beta-glucuronidase, encoded by 1182701.3.3047_56.peg.
- 4-Hydroxymethamphetamine Glucuronide + Water -> 4-Hydroxymethamphetamine + D-glucuronate + proton in the cytosol. 4-Hydroxymethamphetamine Glucuronide beta-glucuronidase, encoded by 1182701.3.3047_56.peg.
- 4-Hydroxypropranolol Glucuronide + Water -> 4-Hydroxypropanolol + D-glucuronate in the cytosol. 4-Hydroxypropranolol Glucuronide beta-glucuronidase, encoded by 1182701.3.3047_56.peg.
- 4-Hydroxy Triazolam Glucuronide + Water -> 4-Hydroxytriazolam + D-glucuronate in the cytosol. 4-Hydroxy Triazolam Glucuronide beta-glucuronidase, encoded by 1182701.3.3047_56.peg.
- 4-Hydroxyvoriconazole Glucuronide + Water -> 4-Hydroxyvoriconazole + D-glucuronate + proton in the cytosol. 4-Hydroxyvoriconazole Glucuronide beta-glucuronidase, encoded by 1182701.3.3047_56.peg.
- 5-hydroxy-fluvastatin-glucuronide + Water -> 5-hydroxy-fluvastatin + D-glucuronate in the cytosol. 5-hydroxy-fluvastatin-glucuronide beta-glucuronidase, encoded by 1182701.3.3047_56.peg.
- 5-Hydroxy-Sulfapyridine-O-Glucuronide + Water -> 5-Hydroxy-Sulfapyridine + D-glucuronate + proton in the cytosol. 5-Hydroxy-Sulfapyridine-O-Glucuronide beta-glucuronidase, encoded by 1182701.3.3047_56.peg.
- 6-beta-OH-gliclazide-glucuronide + Water -> 6-beta-OH-gliclazide + D-glucuronate in the cytosol. 6-beta-OH-gliclazide-glucuronide beta-glucuronidase, encoded by 1182701.3.3047_56.peg.
- 6-hydroxy-fluvastatin-glucuronide + Water -> 6-hydroxy-fluvastatin + D-glucuronate in the cytosol. 6-hydroxy-fluvastatin-glucuronide beta-glucuronidase, encoded by 1182701.3.3047_56.peg.
- 7-beta-OH-gliclazide-glucuronide + Water -> 7-beta-OH-gliclazide + D-glucuronate in the cytosol. 7-beta-OH-gliclazide beta-glucuronidase, encoded by 1182701.3.3047_56.peg.
- 7-hydroxy-Efavirenz Glucuronide + Water -> 7-hydroxy-Efavirenz + D-glucuronate + proton in the cytosol. 7-hydroxy-Efavirenz Glucuronide beta-glucuronidase, encoded by 1182701.3.3047_56.peg.
- 8,14-Dihydroxyefavirenz Glucuronide + Water -> 8,14-Dihydroxyefavirenz + D-glucuronate + proton in the cytosol. 8 14-Dihydroxyefavirenz Glucuronide beta-glucuronidase, encoded by 1182701.3.3047_56.peg.
- 8-hydroxy-Efavirenz Glucuronide + Water -> 8-hydroxy-Efavirenz + D-glucuronate + proton in the cytosol. 8-hydroxy-Efavirenz Glucuronide beta-glucuronidase, encoded by 1182701.3.3047_56.peg.
- 5-Aminosalicylic Acid (Mesalamine) + Acetyl-CoA -> N-Acetyl-5-Aminosalicylic Acid + Coenzyme A in the cytosol. 5-aminosalicylic acid acetylation, encoded by 1182701.3.2922_48.peg.
- Acetaminophen glucuronide + Water -> acetaminophen/ paracetamol + D-glucuronate in the cytosol. Acetaminophen glucuronide beta-glucuronidase, encoded by 1182701.3.3047_56.peg.
- Acetaminophen Glucuronide + Water -> acetaminophen/ paracetamol + D-glucuronate in the cytosol. Acetaminophen Glucuronide beta-glucuronidase, encoded by 1182701.3.3047_56.peg.
- Acetyl 4-Aminobenzoylglycine Glucuronide + Water -> Acetyl 4-Aminobenzoylglycine + D-glucuronate in the cytosol. Acetyl 4-Aminobenzoylglycine Glucuronide beta-glucuronidase, encoded by 1182701.3.3047_56.peg.
- O2 [periplasm] + R788 (Fostamatinib) [periplasm] -> Carbon dioxide [periplasm] + proton [cytosol] + hydrogenphosphate [cytosol] + R406 [periplasm]. Glycerone Phosphate Phosphohydrolase (Fostamatinib), periplasmatic, no gene assigned.
- 4-Hydroxyalprazolam Glucuronide + Water -> 4-Hydroxyalprazolam + D-glucuronate in the cytosol. 4-Hydroxyalprazolam Glucuronide beta-glucuronidase, encoded by 1182701.3.3047_56.peg.
- Alpha-Hydroxyalprazolam Glucuronide + Water -> Alpha-Hydroxyalprazolam + D-glucuronate in the cytosol. Alpha-Hydroxyalprazolam Glucuronide beta-glucuronidase, encoded by 1182701.3.3047_56.peg.
- Desmethylalfentanil Glucuronide (AM14 Glucuronide) + Water -> Desmethylalfentanil (AM14) + D-glucuronate + proton in the cytosol. Desmethylalfentanil Glucuronide (AM14 Glucuronide) beta-glucuronidase, encoded by 1182701.3.3047_56.peg.
- AM1c-glucuronide (cyclosporine) + Water -> AM1c (cyclosporine) + D-glucuronate in the cytosol. AM1c-glucuronide (cyclosporine) beta-glucuronidase, encoded by 1182701.3.3047_56.peg.
- N-(4-Hydroxyphenyl)Propanamide Glucuronide (AM5 Glucuronide) + Water -> N-(4-Hydroxyphenyl)Propanamide (AM5) + D-glucuronate + proton in the cytosol. N-(4-Hydroxyphenyl)Propanamide Glucuronide (AM5 Glucuronide) beta-glucuronidase, encoded by 1182701.3.3047_56.peg.
- Desmethylnoralfentanil Glucuronide (AM6 Glucuronide) + Water -> Desmethylnoralfentanil (AM6) + D-glucuronate + proton in the cytosol. Desmethylnoralfentanil Glucuronide (AM6 Glucuronide) beta-glucuronidase, encoded by 1182701.3.3047_56.peg.
- Carboxylamiodarone Glucuronide (M19) + Water -> Carboxylamiodarone (M12) + D-glucuronate + proton in the cytosol. Carboxylamiodarone Glucuronide (M19) beta-glucuronidase, encoded by 1182701.3.3047_56.peg.
- Amiodarone Glucuronide (M16) + Water -> Amiodarone + D-glucuronate + proton in the cytosol. Amiodarone Glucuronide (M16) beta-glucuronidase, encoded by 1182701.3.3047_56.peg.
- Amantadine M6 Glucuronide + Water -> Oxidation Product Of M3 M6 + D-glucuronate in the cytosol. Amantadine M6 Glucuronide beta-glucuronidase, encoded by 1182701.3.3047_56.peg.
- 4-Aminobenzoylglycine Glucuronide + Water -> 4-Aminobenzoylglycine + D-glucuronate in the cytosol. 4-Aminobenzoylglycine Glucuronide beta-glucuronidase, encoded by 1182701.3.3047_56.peg.
- atorvastatin-acyl-glucuronide / G2 -> atorvastatin-lactone + D-glucuronate in the cytosol. atorvastatin-acyl-glucuronide / G2 beta-glucuronidase, encoded by 1182701.3.3047_56.peg.
- atorvastatin-ether-glucuronide -G1 + 2 Water -> atorvastatin-acid + 2 D-glucuronate in the cytosol. atorvastatin-ether-glucuronide -G1 beta-glucuronidase, encoded by 1182701.3.3047_56.peg.
- atorvastatin-lactone-ether-glucuronide / G3 + Water -> atorvastatin-lactone + D-glucuronate in the cytosol. atorvastatin-lactone-ether-glucuronide / G3 beta-glucuronidase, encoded by 1182701.3.3047_56.peg.
- Bis-(P-Hydroxy-Phenyl)-Pyridyl-2-Methane Glucuronide + Water -> (Bis-(P-Hydroxyphenyl)-Pyridyl-2-Methane + D-glucuronate + proton in the cytosol. Bis-(P-Hydroxy-Phenyl)-Pyridyl-2-Methane Glucuronide beta-glucuronidase, encoded by 1182701.3.3047_56.peg.
- BILR M10 + Water -> BILR 355 + D-glucuronate + proton in the cytosol. BILR M10 beta-glucuronidase, encoded by 1182701.3.3047_56.peg.
- BILR M12 + Water -> BILR M7 + D-glucuronate + proton in the cytosol. BILR M12 beta-glucuronidase, encoded by 1182701.3.3047_56.peg.
- BILR M15 + Water -> BILR M14 + D-glucuronate + proton in the cytosol. BILR M15 beta-glucuronidase, encoded by 1182701.3.3047_56.peg.
- BILR M16 + Water -> BILR 355 + D-glucuronate + proton in the cytosol. BILR M16 beta-glucuronidase, encoded by 1182701.3.3047_56.peg.
- Bosentan Glucuronide + Water -> Bosentan + D-glucuronate + proton in the cytosol. Bosentan Glucuronide beta-glucuronidase, encoded by 1182701.3.3047_56.peg.
- Benzoic Acid Glucuronide + Water -> benzoate + D-glucuronate + proton in the cytosol. Benzoic Acid Glucuronide beta-glucuronidase, encoded by 1182701.3.3047_56.peg.
- Chloramphenicol [periplasm] + proton [cytosol] + Nicotinamide adenine dinucleotide phosphate - reduced [cytosol] <-> Water [cytosol] + Nicotinamide adenine dinucleotide phosphate [cytosol] + Nitrosochloramphenicol [periplasm]. Chloramphenicol Microbiota nitroreduction, periplasmatic, no gene assigned.
- S-carboxy ibuprofen glucuronide + Water -> S-carboxy ibuprofen + D-glucuronate + proton in the cytosol. S-carboxy ibuprofen beta-glucuronidase, encoded by 1182701.3.3047_56.peg.
- Carbamazepine Glucuronide + Water -> Carbamazepine + D-glucuronate in the cytosol. Carbamazepine Glucuronide beta-glucuronidase, encoded by 1182701.3.3047_56.peg.
- 4 proton [cytosol] + 0.5 O2 [cytosol] + Ubiquinol-8 [cytosol] -> Water [cytosol] + 4 proton [periplasm] + Ubiquinone-8 [cytosol]. Cytochrome Cbb3 oxidase (Ubiquinol), periplasmatic, no gene assigned.
- CD6168 Glucuronide + Water -> CD6168 + D-glucuronate + 2 proton in the cytosol. CD6168 Glucuronide beta-glucuronidase, encoded by 1182701.3.3047_56.peg.
- Chloramphenicol 3-Glucuronide + Water -> Chloramphenicol + D-glucuronate in the cytosol. Chloramphenicol 3-Glucuronide beta-glucuronidase, encoded by 1182701.3.3047_56.peg.
- Carboxycelecoxib Glucuronide + Water -> Carboxycelecoxib + D-glucuronate + proton in the cytosol. Carboxycelecoxib Glucuronide beta-glucuronidase, encoded by 1182701.3.3047_56.peg.
- Celecoxib Glucuronide + Water -> Celecoxib + D-glucuronate in the cytosol. Celecoxib Glucuronide beta-glucuronidase, encoded by 1182701.3.3047_56.peg.
- Clopidogrel Acyl-Beta-D-Glucuronide + Water -> Clopidogrel Carboxylic Acid + D-glucuronate in the cytosol. Clopidogrel Acyl-Beta-D-Glucuronide beta-glucuronidase, encoded by 1182701.3.3047_56.peg.
- cerivastatin-M1-glucuronide + Water -> cerivastatin-M1 + D-glucuronate in the cytosol. cerivastatin-M1-glucuronide beta-glucuronidase, encoded by 1182701.3.3047_56.peg.
- cerivastatin-M23-glucuronide + Water -> cerivastatin-M23 + D-glucuronate in the cytosol. cerivastatin-M23-glucuronide beta-glucuronidase, encoded by 1182701.3.3047_56.peg.
- Clonazepam [periplasm] + 3 proton [cytosol] + 3 Nicotinamide adenine dinucleotide phosphate - reduced [cytosol] <-> 7-Aminoclonazepam [periplasm] + 2 Water [cytosol] + 3 Nicotinamide adenine dinucleotide phosphate [cytosol]. Clonazepam Microbiota nitroreduction, periplasmatic, no gene assigned.
- Deaminated Amiodarone Glucuronide (M14) + Water -> Deaminated Amiodarone (M5) + D-glucuronate in the cytosol. Deaminated Amiodarone Glucuronide (M14) beta-glucuronidase, encoded by 1182701.3.3047_56.peg.
- Diclofenac Acyl Glucuronide + Water -> Diclofenac + D-glucuronate + proton in the cytosol. Diclofenac Acyl Glucuronide beta-glucuronidase, encoded by 1182701.3.3047_56.peg.
- Di-N-Desethylamiodarone Glucuronide Conjugate (DDEA_Glc) + Water -> Di-N-Desethylamiodarone (DDEA) + D-glucuronate in the cytosol. Di-N-Desethylamiodarone Glucuronide Conjugate (DDEA_Glc) beta-glucuronidase, encoded by 1182701.3.3047_56.peg.
- Desmethylastemozole Glucuronide + Water -> Desmethylastemizole + D-glucuronate in the cytosol. Desmethylastemozole Glucuronide beta-glucuronidase, encoded by 1182701.3.3047_56.peg.
- Digoxin 16-Glucuronide + Water -> Digoxin + D-glucuronate + proton in the cytosol. Digoxin 16-Glucuronide beta-glucuronidase, encoded by 1182701.3.3047_56.peg.
- Deleobuvir Glucuronide + Water -> Deleobuvir + D-glucuronate + 2 proton in the cytosol. Deleobuvir Glucuronide beta-glucuronidase, encoded by 1182701.3.3047_56.peg.
- Donepezil Metabolite M11 + Water -> 6-O-Desmethyldonepezil + D-glucuronate in the cytosol. Donepezil Metabolite M11 beta-glucuronidase, encoded by 1182701.3.3047_56.peg.
- Donepezil Metabolite M12 + Water -> 5-O-Desmethyl Donepezil + D-glucuronate in the cytosol. Donepezil Metabolite M12 beta-glucuronidase, encoded by 1182701.3.3047_56.peg.
- Donepezil Metabolite M13 + Water -> Donepezil Metabolite M9 + D-glucuronate in the cytosol. Donepezil Metabolite M13 beta-glucuronidase, encoded by 1182701.3.3047_56.peg.
- Donepezil Metabolite M14 + Water -> Donepezil Metabolite M9 + D-glucuronate in the cytosol. Donepezil Metabolite M14 beta-glucuronidase, encoded by 1182701.3.3047_56.peg.
- Etravarine Dihydroxylated Glucuronide + Water -> Etravarine Dihydroxylated (M4, M5, M6) + D-glucuronate + proton in the cytosol. Etravarine Dihydroxylated Glucuronide beta-glucuronidase, encoded by 1182701.3.3047_56.peg.
- Dihydroxyvoriconazole Glucuronide + Water -> Dihydroxyvoriconazole + D-glucuronate + proton in the cytosol. Dihydroxyvoriconazole Glucuronide beta-glucuronidase, encoded by 1182701.3.3047_56.peg.
- Dextrorphan O-Glucuronide + Water -> Dextrorphan + D-glucuronate + proton in the cytosol. Dextrorphan O-Glucuronide beta-glucuronidase, encoded by 1182701.3.3047_56.peg.
- Efavirenz Glucuronide + Water -> Efavirenz + D-glucuronate + proton in the cytosol. Efavirenz Glucuronide beta-glucuronidase, encoded by 1182701.3.3047_56.peg.
- Eltrombopag Glucuronide (M2) + Water -> Eltrombopag + D-glucuronate + proton in the cytosol. Eltrombopag Glucuronide (M2) beta-glucuronidase, encoded by 1182701.3.3047_56.peg.
- Eltrombopag M4 (Glucuronide Conjugate) + Water -> D-glucuronate + proton + Sb_Y (Intermediate Of M4) in the cytosol. Eltrombopag M4 (Glucuronide Conjugate) beta-glucuronidase, encoded by 1182701.3.3047_56.peg.
- 17beta-estradiol 3-glucosiduronic acid + Water -> Estradiol c + D-glucuronate + proton in the cytosol. Estradiol-17-glucuronide beta-glucuronidase, encoded by 1182701.3.3047_56.peg.
- 16-Glucuronide-estriol + Water -> Estriol c + D-glucuronate + proton in the cytosol. Estriol-16-glucuronide beta-glucuronidase, encoded by 1182701.3.3047_56.peg.
- estrone 3-glucosiduronic acid + Water -> Estrone cytosol + D-glucuronate + proton in the cytosol. Estrone-3-glucuronide beta-glucuronidase, encoded by 1182701.3.3047_56.peg.
- Ezetimibe Glucuronide + Water -> Ezetimibe + D-glucuronate in the cytosol. Ezetimibe Glucuronide beta-glucuronidase, encoded by 1182701.3.3047_56.peg.
- 5-Fluorocytosine + Water + proton -> 5-Fluorouracil + Ammonium in the cytosol. Cytosine Deaminase (5-Fluorocytosine), encoded by 1182701.3.1731.peg.
- fluvstatin-glucuronide + Water -> fluvastatin + D-glucuronate in the cytosol. fluvstatin-glucuronide beta-glucuronidase, encoded by 1182701.3.3047_56.peg.
- des-isopropyl-dihydro-fluvastatin-tetranor-glucuronide + Water -> des-isopropyl-dihydro-fluvastatin-tetranor + D-glucuronate in the cytosol. des-isopropyl-dihydro-fluvastatin-tetranor-glucuronide beta-glucuronidase, encoded by 1182701.3.3047_56.peg.
- Galantamine Glucuronide + Water -> D-glucuronate + Galantamine in the cytosol. Galantamine Glucuronide beta-glucuronidase, encoded by 1182701.3.3047_56.peg.
- Gemfibrozil 1-O-Beta-Glucuronide + Water -> D-glucuronate + Gemfibrozil + proton in the cytosol. Gemfibrozil 1-O-Beta-Glucuronide beta-glucuronidase, encoded by 1182701.3.3047_56.peg.
- M3 Glucuronide + Water -> D-glucuronate + Gemfibrozil M3 (Benzoic Acid Metabolite) + proton in the cytosol. M3 Glucuronide beta-glucuronidase, encoded by 1182701.3.3047_56.peg.
- M2 Glucuronide + Water -> D-glucuronate + Gemfibrozil M2 (Benzyl Alcohol Metabolite) + proton in the cytosol. M2 Glucuronide beta-glucuronidase, encoded by 1182701.3.3047_56.peg.
- M1 Glucuronide + Water -> D-glucuronate + Gemfibrozil M1 (4-Ring Hydroxylated Metabolite) + proton in the cytosol. M1 Glucuronide beta-glucuronidase, encoded by 1182701.3.3047_56.peg.
- glucuronide-thiomethyl-acetaminophen conjugate + Water -> D-glucuronate + thiomethyl-conjugate-acetaminophen in the cytosol. glucuronide-thiomethyl-acetaminophen conjugate beta-glucuronidase, encoded by 1182701.3.3047_56.peg.
- ATP [cytosol] + Water [cytosol] + potassium [periplasm] -> ADP [cytosol] + proton [periplasm] + potassium [cytosol] + hydrogenphosphate [cytosol]. H+/K+ Gastric/Non-Gastric P-ATPase And ABC ATPase, periplasmatic (EC 3.6.3.10, 3.6.3.12), no gene assigned.
- Water + Hesperetin 3,7-Diglucuronide -> D-glucuronate + Hesperetin 7-O-Glucuronide (Aglycone Of Hesperidin) in the cytosol. Hesperetin 3 7-Diglucuronide beta-glucuronidase, encoded by 1182701.3.3047_56.peg.
- Water + Hesperetin 7-O-Glucuronide (Aglycone Of Hesperidin) -> D-glucuronate + Hesperetin in the cytosol. Hesperetin 7-O-Glucuronide (Aglycone Of Hesperidin) beta-glucuronidase, encoded by 1182701.3.3047_56.peg.
- Water + Hesperetin 3,7-Diglucuronide -> D-glucuronate + Hesperetin 3-O-Glucuronide (Aglycone Of Hesperidin) in the cytosol. Hesperetin 3 7-Diglucuronide beta-glucuronidase, encoded by 1182701.3.3047_56.peg.
- Water + Hesperetin 3-O-Glucuronide (Aglycone Of Hesperidin) -> D-glucuronate + Hesperetin in the cytosol. Hesperetin 3-O-Glucuronide (Aglycone Of Hesperidin) beta-glucuronidase, encoded by 1182701.3.3047_56.peg.
- Water + Hesperetin 3-O-Glucuronide 7-Sulfate -> D-glucuronate + proton + Hesperetin 7-O-Sulfate in the cytosol. Hesperetin 3-O-Glucuronide 7-Sulfate beta-glucuronidase, encoded by 1182701.3.3047_56.peg.
- Water + Hesperetin 7-O-Glucuronide 3-Sulfate -> D-glucuronate + proton + Hesperetin 3-O-Sulfate in the cytosol. Hesperetin 7-O-Glucuronide 3-Sulfate beta-glucuronidase, encoded by 1182701.3.3047_56.peg.
- Water + ibuprofen acyl glucuronide -> D-glucuronate + proton + ibuprofen-S in the cytosol. ibuprofen acyl glucuronide beta-glucuronidase, encoded by 1182701.3.3047_56.peg.
- Water + Indomethacin Glucuronide -> D-glucuronate + proton + Indomethacin in the cytosol. Indomethacin Glucuronide beta-glucuronidase, encoded by 1182701.3.3047_56.peg.
- Water + Indanyl Glucuronide M1 -> D-glucuronate + proton + Indinavir in the cytosol. Indanyl Glucuronide M1 beta-glucuronidase, encoded by 1182701.3.3047_56.peg.
- Acetyl-CoA + Isoniazid <-> N-Acetylisoniazid + Coenzyme A in the cytosol. 5-aminosalicylic acid acetylation, encoded by 1182701.3.2922_48.peg.
- Water + Isosorbide 5-Mononitrate 2-Beta-D-Glucuronide -> D-glucuronate + Isosorbide 5-Mononitrate in the cytosol. Isosorbide 5-Mononitrate 2-Beta-D-Glucuronide beta-glucuronidase, encoded by 1182701.3.3047_56.peg.
- Water + Ketoprofen Glucuronide -> D-glucuronate + proton + Ketoprofen (2-(3-Benzoylphenyl)Propionic Acid) in the cytosol. Ketoprofen Glucuronide beta-glucuronidase, encoded by 1182701.3.3047_56.peg.
- Water + Losartan-N1-glucuronide -> D-glucuronate + proton + Losartan in the cytosol. Losartan-N1-glucuronide beta-glucuronidase, encoded by 1182701.3.3047_56.peg.
- Water + Losartan-M4 (glucuronide derivative) -> D-glucuronate + proton + Losartan-E3174/ losartan-M6 in the cytosol. Losartan-M4 (glucuronide derivative) beta-glucuronidase, encoded by 1182701.3.3047_56.peg.
- Water + Losartan-N2-glucuronide / Losartan-M7 -> D-glucuronate + proton + Losartan in the cytosol. Losartan-N2-glucuronide / Losartan-M7 beta-glucuronidase, encoded by 1182701.3.3047_56.peg.
- Water + Midazolam-Glucuronide -> D-glucuronate + proton + Midazolam in the cytosol. Midazolam-glucuronide beta-glucuronidase, encoded by 1182701.3.3047_56.peg.
- Water + Midazolam Glucuronide -> D-glucuronate + Midazolam in the cytosol. Midazolam Glucuronide beta-glucuronidase, encoded by 1182701.3.3047_56.peg.
- Water + Misonidazole Glucuronide -> D-glucuronate + Misonidazole in the cytosol. Misonidazole Glucuronide beta-glucuronidase, encoded by 1182701.3.3047_56.peg.
- Water + Morphine 3-Glucuronide -> D-glucuronate + proton + Morphine in the cytosol. Morphine 3-Glucuronide beta-glucuronidase, encoded by 1182701.3.3047_56.peg.
- Water + Morphine 6-Glucuronide -> D-glucuronate + proton + Morphine in the cytosol. Morphine 6-Glucuronide beta-glucuronidase, encoded by 1182701.3.3047_56.peg.
- Water + Metronidazole Beta-D-Glucuronide -> D-glucuronate + Metronidazole in the cytosol. Metronidazole Beta-D-Glucuronide beta-glucuronidase, encoded by 1182701.3.3047_56.peg.
- Water + Nisoldipine (M5) Glucuronide -> D-glucuronate + proton + Nisoldipine (M5) in the cytosol. Nisoldipine (M5) Glucuronide beta-glucuronidase, encoded by 1182701.3.3047_56.peg.
- Water + proton + Norverapamil Glucuronide -> D-glucuronate + Norverapamil in the cytosol. Norverapamil Glucuronide beta-glucuronidase, encoded by 1182701.3.3047_56.peg.
- Norverapamil [cytosol] -> Norverapamil [periplasm]. beta-glucuronidase reaction product export Norverapamil, periplasmatic, no gene assigned.
- 3 proton [periplasm] + 3 Nicotinamide adenine dinucleotide phosphate - reduced [cytosol] + Nitrazepam, Benzalin, Neozepam [periplasm] <-> 7-Amino Nitrozepam [periplasm] + 2 Water [periplasm] + 3 Nicotinamide adenine dinucleotide phosphate [cytosol]. Nitrazepam Microbiota nitroreduction, periplasmatic, no gene assigned.
- N-Hydroxylated Phenacetin Glucuronide + Water -> N-Hydroxylated Phenacetin + D-glucuronate in the cytosol. N-Hydroxylated Phenacetin Glucuronide beta-glucuronidase, encoded by 1182701.3.3047_56.peg.
- Water + O-Desmethylepigalantamine Glucuronide -> D-glucuronate + O-Desmethylepigalantamine in the cytosol. O-Desmethylepigalantamine Glucuronide beta-glucuronidase, encoded by 1182701.3.3047_56.peg.
- Water + O-Desmethylgalantamine Glucuronide -> D-glucuronate + O-Desmethylgalantamine in the cytosol. O-Desmethylgalantamine Glucuronide beta-glucuronidase, encoded by 1182701.3.3047_56.peg.
- Water + Etravarine Monohydroxylated Glucuronide (M7) -> D-glucuronate + proton + Etravarine Monohydroxylated (M1, M2, M3) in the cytosol. Etravarine Monohydroxylated Glucuronide (M7) beta-glucuronidase, encoded by 1182701.3.3047_56.peg.
- Water + Phenobarbital O-Glucuronide -> D-glucuronate + P-Hydroxyphenobarbital in the cytosol. Phenobarbital O-Glucuronide beta-glucuronidase, encoded by 1182701.3.3047_56.peg.
- Water + 3-(3-Hydroxyphenyl)Propionate Glucuronide -> D-glucuronate + p-hydroxyphenylpropionic acid in the cytosol. 3-(3-Hydroxyphenyl)Propionate Glucuronide beta-glucuronidase, encoded by 1182701.3.3047_56.peg.
- Water + Phenacetin Glucuronide -> N-Hydroxylated Phenacetin + D-glucuronate in the cytosol. Phenacetin Glucuronide beta-glucuronidase, encoded by 1182701.3.3047_56.peg.
- Water + Probenecid Acyl Beta-D-Glucuronide -> D-glucuronate + proton + Probenecid in the cytosol. Probenecid Acyl Beta-D-Glucuronide beta-glucuronidase, encoded by 1182701.3.3047_56.peg.
- Water + Prontosil Glucuronide -> D-glucuronate + Prontosil in the cytosol. Prontosil Glucuronide beta-glucuronidase, encoded by 1182701.3.3047_56.peg.
- Water + Propranolol Glucuronide -> D-glucuronate + Propranolol in the cytosol. Propranolol Glucuronide beta-glucuronidase, encoded by 1182701.3.3047_56.peg.
- Water + Paroxetine Mii Glucuronide -> D-glucuronate + proton + Paroxetine Mii in the cytosol. Paroxetine Mii Glucuronide beta-glucuronidase, encoded by 1182701.3.3047_56.peg.
- Water + Paroxetine Mi Glucuronide -> D-glucuronate + proton + Paroxetine Mi in the cytosol. Paroxetine Mi Glucuronide beta-glucuronidase, encoded by 1182701.3.3047_56.peg.
- 2 Water + pitavastatin-glucuronide -> 2 D-glucuronate + 2 proton + pitavastatin in the cytosol. pitavastatin-glucuronide beta-glucuronidase, encoded by 1182701.3.3047_56.peg.
- Water + pravastatin glucuronide -> D-glucuronate + pravastatin in the cytosol. pravastatin glucuronide beta-glucuronidase, encoded by 1182701.3.3047_56.peg.
- Water + Lactam N-Glucuronide Of R406 -> D-glucuronate + proton + R406 in the cytosol. Lactam N-Glucuronide Of R406 beta-glucuronidase, encoded by 1182701.3.3047_56.peg.
- Water + Glucuronide R529 -> D-glucuronate + proton + R529 in the cytosol. Glucuronide R529 beta-glucuronidase, encoded by 1182701.3.3047_56.peg.
- Water + regorafenib-N-ß-glucuronide -> D-glucuronate + proton + Regorafenib in the cytosol. Regorafenib-glucuronide beta-glucuronidase, encoded by 1182701.3.3047_56.peg.
- Water + Repaglinide Acyl-Beta-D-Glucuronide -> D-glucuronate + proton + Repaglinide in the cytosol. Repaglinide Acyl-Beta-D-Glucuronide beta-glucuronidase, encoded by 1182701.3.3047_56.peg.
- Water + SKF 104557 Carbamyl Glucuronide -> Carbon dioxide + D-glucuronate + proton + SKF 104557 (N-Despropyl Ropinirole) in the cytosol. SKF 104557 Carbamyl Glucuronide beta-glucuronidase, encoded by 1182701.3.3047_56.peg.
- Water + SKF 96990 Glucuronide -> D-glucuronate + SKF 96990 in the cytosol. SKF 96990 Glucuronide beta-glucuronidase, encoded by 1182701.3.3047_56.peg.
- Water + SKF 89124 Glucuronide -> D-glucuronate + Hydroxy Ropinirole in the cytosol. SKF 89124 Glucuronide beta-glucuronidase, encoded by 1182701.3.3047_56.peg.
- 2 Water + rosuvastatin-glucuronide -> 2 D-glucuronate + 2 proton + rosuvastatin in the cytosol. rosuvastatin-glucuronide beta-glucuronidase, encoded by 1182701.3.3047_56.peg.
- R-6-Hydroxywarfarin Glucuronate + Water -> R-6-Hydroxywarfarin + D-glucuronate + 2 proton in the cytosol. R-6-Hydroxywarfarin Glucuronate beta-glucuronidase, encoded by 1182701.3.3047_56.peg.
- R-7-Hydroxy Warfarin Glucuronate + Water -> R-7-Hydroxywarfarin + D-glucuronate + 2 proton in the cytosol. R-7-Hydroxy Warfarin Glucuronate beta-glucuronidase, encoded by 1182701.3.3047_56.peg.
- R-8-Hydroxywarfarin Glucuronate + Water -> R-8-Hydroxywarfarin + D-glucuronate + 2 proton in the cytosol. R-8-Hydroxywarfarin Glucuronate beta-glucuronidase, encoded by 1182701.3.3047_56.peg.
- Water + SCH 488128 -> Ezetimibe + D-glucuronate in the cytosol. SCH 488128 beta-glucuronidase, encoded by 1182701.3.3047_56.peg.
- Water + SCH 57871 Glucuronide -> D-glucuronate + SCH 57871 in the cytosol. SCH 57871 Glucuronide beta-glucuronidase, encoded by 1182701.3.3047_56.peg.
- 2-Demethylmenaquinol 8 [cytosol] + selenate [periplasm] -> 2-Demethylmenaquinone 8 [cytosol] + Water [periplasm] + selenite [periplasm]. Selenate reductase (2-demethylmenaquinone), periplasmatic, no gene assigned.
- Menaquinol 8 [cytosol] + selenate [periplasm] -> Water [periplasm] + Menaquinone 8 [cytosol] + selenite [periplasm]. Selenate reductase (Menaquinol), periplasmatic, no gene assigned.
- Water + Nw 1689 Acyl Glucuronide -> D-glucuronate + proton + Nw 1689 (N-Dealkylated Safinamide) in the cytosol. Nw 1689 Acyl Glucuronide beta-glucuronidase, encoded by 1182701.3.3047_56.peg.
- Water + Sulfathiazole Glucuronide -> D-glucuronate + Sulfathiazole in the cytosol. Sulfathiazole Glucuronide beta-glucuronidase, encoded by 1182701.3.3047_56.peg.
- Water + simvastatin-acyl-glucuronide -> D-glucuronate + proton + simvastatin dihydroxy acid form in the cytosol. simvastatin-acyl-glucuronide beta-glucuronidase, encoded by 1182701.3.3047_56.peg.
- Water + 2-Sulfamoylacetylphenol Glucuronide -> D-glucuronate + proton + 2-Sulfamoylacetylphenol in the cytosol. 2-Sulfamoylacetylphenol Glucuronide beta-glucuronidase, encoded by 1182701.3.3047_56.peg.
- Water + SN38 glucuronide -> D-glucuronate + proton + SN-38 in the cytosol. SN38 glucuronide beta-glucuronidase, encoded by 1182701.3.3047_56.peg.
- Water + Sulfinpyrazone Glucuronide -> D-glucuronate + Sulfinpyrazone in the cytosol. Sulfinpyrazone Glucuronide beta-glucuronidase, encoded by 1182701.3.3047_56.peg.
- Water + Sulfinpyrazone Sulfone Glucuronide -> D-glucuronate + Sulfinpyrazone Sulfone in the cytosol. Sulfinpyrazone Sulfone Glucuronide beta-glucuronidase, encoded by 1182701.3.3047_56.peg.
- Water + Sitagliptin M3 (Ether Glucuronide Conjugate Of A Hydroxylated Derivative) -> D-glucuronate + Sitagliptin in the cytosol. Sitagliptin M3 (Ether Glucuronide Conjugate Of A Hydroxylated Derivative) beta-glucuronidase, encoded by 1182701.3.3047_56.peg.
- Water + proton + Sitagliptin M4 (N-Carbomyl Glucuronide Conjugate) -> Carbon dioxide + D-glucuronate + Sitagliptin in the cytosol. Sitagliptin M4 (N-Carbomyl Glucuronide Conjugate) beta-glucuronidase, encoded by 1182701.3.3047_56.peg.
- S-4-Hydroxywarfarin Glucuronate + Water -> S-4-Hydroxywarfarin + D-glucuronate + 2 proton in the cytosol. S-4-Hydroxywarfarin Glucuronate beta-glucuronidase, encoded by 1182701.3.3047_56.peg.
- S-6-Hydroxywarfarin Glucuronate + Water -> S-6-Hydroxywarfarin + D-glucuronate + 2 proton in the cytosol. S-6-Hydroxywarfarin Glucuronate beta-glucuronidase, encoded by 1182701.3.3047_56.peg.
- Water + N-(2-Methyl-3-Chlorophenyl)-Anthranilic Acid -> D-glucuronate + proton + Tolfenamic Acid in the cytosol. N-(2-Methyl-3-Chlorophenyl)-Anthranilic Acid beta-glucuronidase, encoded by 1182701.3.3047_56.peg.
- Water + Troglitazone Glucuronide -> D-glucuronate + Troglitazone in the cytosol. Troglitazone Glucuronide beta-glucuronidase, encoded by 1182701.3.3047_56.peg.
- 2 proton [periplasm] + Nicotinamide adenine dinucleotide - reduced [cytosol] + Nicotinamide adenine dinucleotide phosphate [cytosol] -> 2 proton [cytosol] + Nicotinamide adenine dinucleotide [cytosol] + Nicotinamide adenine dinucleotide phosphate - reduced [cytosol]. NAD(P) transhydrogenase, periplasmatic (EC 1.6.1.1), no gene assigned.
- Water + N-(2-Hydroxymethyl-3-Chlorophenyl)-Anthranilic Acid -> D-glucuronate + proton + Tolfenamic Acid 2 in the cytosol. N-(2-Hydroxymethyl-3-Chlorophenyl)-Anthranilic Acid beta-glucuronidase, encoded by 1182701.3.3047_56.peg.
- Water + N-(2-Hydroxymethyl-3-Chloro-4-Hydroxyphenyl)-Anthranilic Acid -> D-glucuronate + proton + Tolfenamic Acid 2A in the cytosol. N-(2-Hydroxymethyl-3-Chloro-4-Hydroxyphenyl)-Anthranilic Acid beta-glucuronidase, encoded by 1182701.3.3047_56.peg.
- Water + N-(2-Formyl-3-Chlorophenyl) Anthranilic Acid -> D-glucuronate + proton + Tolfenamic Acid 3 in the cytosol. N-(2-Formyl-3-Chlorophenyl) Anthranilic Acid beta-glucuronidase, encoded by 1182701.3.3047_56.peg.
- Water + Tolfenamic Acid M4A -> D-glucuronate + proton + Tolfenamic Acid 1A in the cytosol. Tolfenamic Acid M4A beta-glucuronidase, encoded by 1182701.3.3047_56.peg.
- Water + N-(2-Methyl-3- Chloro-4-Hydroxyphenyl)-Anthranilic Acid -> D-glucuronate + proton + Tolfenamic Acid 1A in the cytosol. N-(2-Methyl-3- Chloro-4-Hydroxyphenyl)-Anthranilic Acid beta-glucuronidase, encoded by 1182701.3.3047_56.peg.
- Water + Tolfenamic Acid M5A -> D-glucuronate + Tolfenamic Acid 1B in the cytosol. Tolfenamic Acid M5A beta-glucuronidase, encoded by 1182701.3.3047_56.peg.
- Water + Tolfenamic Acid M5B -> D-glucuronate + N-(2-Methyl-3-Chloro-5-Hydroxyphenyl)-Anthranilic Acid in the cytosol. Tolfenamic Acid M5B beta-glucuronidase, encoded by 1182701.3.3047_56.peg.
- Water + N-(2-Methyl-3-Chloro-5-Hydroxyphenyl)-Anthranilic Acid -> D-glucuronate + proton + Tolfenamic Acid 1B in the cytosol. N-(2-Methyl-3-Chloro-5-Hydroxyphenyl)-Anthranilic Acid beta-glucuronidase, encoded by 1182701.3.3047_56.peg.
- Water + N-(2-Carboxy-3-Chlorophenyl)-Anthranilic Acid -> D-glucuronate + proton + Tolfenamic Acid 4 in the cytosol. N-(2-Carboxy-3-Chlorophenyl)-Anthranilic Acid beta-glucuronidase, encoded by 1182701.3.3047_56.peg.
- Water + N-(2-Methyl-3-Chloro-4-Metoxyphenyl)-Anthranilic Acid -> D-glucuronate + proton + Tolfenamic Acid 1X in the cytosol. N-(2-Methyl-3-Chloro-4-Metoxyphenyl)-Anthranilic Acid beta-glucuronidase, encoded by 1182701.3.3047_56.peg.
- Water + Telmisartan Glucuronide -> D-glucuronate + proton + Telmisartan in the cytosol. Telmisartan Glucuronide beta-glucuronidase, encoded by 1182701.3.3047_56.peg.
- Water + Tolcapone N-Acetyl Amino Glucuronide -> D-glucuronate + Tolcapone N-Acetyl Amino Metabolite in the cytosol. Tolcapone N-Acetyl Amino Glucuronide beta-glucuronidase, encoded by 1182701.3.3047_56.peg.
- Water + Tolcapone Amine Glucuronide -> D-glucuronate + Tolcapone Amine Derivative in the cytosol. Tolcapone Amine Glucuronide beta-glucuronidase, encoded by 1182701.3.3047_56.peg.
- Water + Tolcapone 3-Beta-D-Glucuronide -> D-glucuronate + Tolcapone in the cytosol. Tolcapone 3-Beta-D-Glucuronide beta-glucuronidase, encoded by 1182701.3.3047_56.peg.
- Water + Tempol 1-O-Glucuronide And 4-O-Glucoside -> D-glucuronate + proton + Tempol 4-O-Glucoside in the cytosol. Tempol 1-O-Glucuronide And 4-O-Glucoside beta-glucuronidase, encoded by 1182701.3.3047_56.peg.
- Water + Tempol 4-O-Glucuronide -> D-glucuronate + proton + Tempol Hydroxylamine in the cytosol. Tempol 4-O-Glucuronide beta-glucuronidase, encoded by 1182701.3.3047_56.peg.
- Water + thiomethyl-sulphoxide-acetaminophen-glucuronide -> D-glucuronate + thiomethyl-sulphoxide-conjugate-acetaminophen in the cytosol. thiomethyl-sulphoxide-acetaminophen-glucuronide beta-glucuronidase, encoded by 1182701.3.3047_56.peg.
- 2 S-Adenosyl-L-homocysteine + Eltrombopag M3 (Glucuronide Conjugate) + 4 proton + 2 Nicotinamide adenine dinucleotide - reduced -> 2 S-Adenosyl-L-methionine + D-glucuronate + 2 Nicotinamide adenine dinucleotide + Sb-611855 (Intermediate Of M3) in the cytosol. Eltrombopag M3 (Glucuronide Conjugate) beta-glucuronidase, encoded by 1182701.3.3047_56.peg.
- S-Adenosyl-L-methionine + glucuronide-conjugate of 3-methoxy-acetaminophen + Water -> 3-methoxy-acetaminophen + S-Adenosyl-L-homocysteine + D-glucuronate + proton in the cytosol. glucuronide-conjugate of 3-methoxy-acetaminophen beta-glucuronidase, encoded by 1182701.3.3047_56.peg.

Genes: 1182701.3.3047_56.peg, 1182701.3.2922_48.peg, 1182701.3.1731.peg

Subsystem: Drug metabolism